# Cardiolipin Biosynthesis CL(i-13:0/15:0/a-17:0/23:0) (SMP0680391)

Organism: Rattus norvegicus
Category: Metabolite Pathway / Metabolic
Propagated by homology from SMP0232803

## Description
Cardiolipin (CL) is an important component of the inner mitochondrial membrane where it constitutes about 20% of the total lipid composition. It is essential for the optimal function of numerous enzymes that are involved in mitochondrial energy metabolism (Wikipedia). Cardiolipin biosynthesis occurs mainly in the mitochondria, but there also exists an alternative synthesis route for CDP-diacylglycerol that takes place in the endoplasmic reticulum. This second route may supplement this pathway. All membrane-localized enzymes are coloured dark green in the image. First, dihydroxyacetone phosphate (or glycerone phosphate) from glycolysis is used by the cytosolic enzyme glycerol-3-phosphate dehydrogenase [NAD(+)] to synthesize sn-glycerol 3-phosphate. Second, the mitochondrial outer membrane enzyme glycerol-3-phosphate acyltransferase esterifies an acyl-group to the sn-1 position of sn-glycerol 3-phosphate to form 1-acyl-sn-glycerol 3-phosphate (lysophosphatidic acid or LPA). Third, the enzyme 1-acyl-sn-glycerol-3-phosphate acyltransferase converts LPA into phosphatidic acid (PA or 1,2-diacyl-sn-glycerol 3-phosphate) by esterifying an acyl-group to the sn-2 position of the glycerol backbone. PA is then transferred to the inner mitochondrial membrane to continue cardiolipin synthesis. Fourth, magnesium-dependent phosphatidate cytidylyltransferase catalyzes the conversion of PA into CDP-diacylglycerol. Fifth, CDP-diacylglycerol--glycerol-3-phosphate 3-phosphatidyltransferase synthesizes phosphatidylglycerophosphate (PGP). Sixth, phosphatidylglycerophosphatase and protein-tyrosine phosphatase dephosphorylates PGP to form phosphatidylglycerol (PG). Last, cardiolipin synthase catalyzes the synthesis of cardiolipin by transferring a phosphatidyl group from a second CDP-diacylglycerol to PG. It requires a divalent metal cation cofactor.

## References
PMID 15057822, PMID 22673903, PMID 15489334, PMID 15632090